One subsystem of iMF721 (SophiaSantos/DesignOptimizationMicrobialCommunities), a genome-scale metabolic model of an organism or community that the file does not name: 3 reactions.
The model file names no subsystems; reactions are grouped by the subsystem or pathway that their identifiers have in BiGG, VMH, KEGG or MetaCyc, so a group may be only a fragment of its pathway.

1. thiosulfate:cyanide sulfurtranserase, EC 2.8.1.1
   H2S2O3_O3S2 + HCN_CHN <-> Thiocyanate_CNS + Sulfite_HO3S  (cytosol)

2. hydrogen-sulfide:NADP+ oxidoreductase, EC 1.8.1.2, 1.8.2.2
   3 NADP_C21H26N7O17P3 + 3 H2O_H2O + H2S <-> 4 H+ + 3 NADPH_C21H27N7O17P3 + Sulfite_HO3S  (cytosol)

3. adenosine 3',5'-bisphosphate,sulfite:oxidized-thioredoxin oxidoreductase, EC 1.8.4.8
   trdrd_C6H9NO2R2S2 + 3-phosphoadenylylsulfate_C10H12N5O13P2S -> trdox_C6H7NO2R2S2 + Adenosine 3-5-bisphosphate + Sulfite_HO3S  (cytosol)

Subsystem: Sulfur metabolism